Bifidobacterium longum longum ATCC 55813 (cgj-tang/MAMBO_MCMC_run): Cell Envelope Biosynthesis
Organism: Bifidobacterium longum
28 reactions and 19 genes.
The model file names no subsystems; reactions are grouped by the subsystem or pathway that their identifiers have in BiGG, VMH, KEGG or MetaCyc, so a group may be only a fragment of its pathway.

1. 3-oxoacyl-[acyl-carrier-protein] reductase (n-C10:0), EC 1.1.1.100
   3-Oxodecanoyl-[acyl-carrier protein] + H+ + NADPH <=> (R)-3-Hydroxydecanoyl-[acyl-carrier protein] + NADP+  (cytosol)
   Genes: 0000000.0.peg.1665

2. 3-oxoacyl-[acyl-carrier-protein] reductase (n-C12:0), EC 1.1.1.100
   3-Oxododecanoyl-[acyl-carrier protein] + H+ + NADPH <=> (R)-3-Hydroxydodecanoyl-[acyl-carrier protein] + NADP+  (cytosol)
   Genes: 0000000.0.peg.1665

3. 3-oxoacyl-[acyl-carrier-protein] reductase (n-C14:0), EC 1.1.1.100
   3-Oxotetradecanoyl-[acyl-carrier protein] + H+ + NADPH <=> (R)-3-Hydroxytetradecanoyl-[acyl-carrier protein] + NADP+  (cytosol)
   Genes: 0000000.0.peg.1665

4. 3-oxoacyl-[acyl-carrier-protein] reductase (n-C16:0), EC 1.1.1.100
   3-Oxohexadecanoyl-[acyl-carrier protein] + H+ + NADPH <=> R-3-hydroxypalmitoyl-[acyl-carrier protein] + NADP+  (cytosol)
   Genes: 0000000.0.peg.1665

5. 3-oxoacyl-[acyl-carrier-protein] reductase (n-C18:0), EC 1.1.1.100
   3-Oxooctadecanoyl-[acyl-carrier protein] + H+ + NADPH <=> (R)-3-Hydroxyoctadecanoyl-[acyl-carrier protein] + NADP+  (cytosol)
   Genes: 0000000.0.peg.1665

6. 3-oxoacyl-[acyl-carrier-protein] reductase (n-C4:0), EC 1.1.1.100
   Acetoacetyl-ACP + H+ + NADPH <=> (3R)-3-Hydroxyacyl-[acyl-carrier protein] + NADP+  (cytosol)
   Genes: 0000000.0.peg.1665

7. 3-oxoacyl-[acyl-carrier-protein] reductase (n-C6:0), EC 1.1.1.100
   3-Oxohexanoyl-[acyl-carrier protein] + H+ + NADPH <=> (R)-3-Hydroxyhexanoyl-[acyl-carrier protein] + NADP+  (cytosol)
   Genes: 0000000.0.peg.1665

8. 3-oxoacyl-[acyl-carrier-protein] reductase (n-C8:0), EC 1.1.1.100
   3-Oxooctanoyl-[acyl-carrier protein] + H+ + NADPH <=> (R)-3-Hydroxyoctanoyl-[acyl-carrier protein] + NADP+  (cytosol)
   Genes: 0000000.0.peg.1665

9. acyl-[acyl-carrier-protein] synthetase  (n-C12:0), EC 6.2.1.20
   acyl carrier protein + ATP + laurate => AMP + Dodecanoyl-ACP (n-C12:0ACP) + Diphosphate  (cytosol)

10. glucosamine-1-phosphate N-acetyltransferase, EC 2.3.1.157
   Acetyl-CoA + D-Glucosamine 1-phosphate => N-Acetyl-D-glucosamine 1-phosphate + CoA + H+  (cytosol)
   Genes: 548480.3.peg.444

11. UDP-N-acetylglucosamine diphosphorylase, EC 2.7.7.23
   N-Acetyl-D-glucosamine 1-phosphate + H+ + UTP => Diphosphate + UDP-N-acetyl-alpha-D-glucosamine(2-)  (cytosol)
   Genes: 548480.3.peg.444

12. UDP-N-acetylglucosamine:undecaprenylphosphate N-acetylglucosamine -1-phosphate transferase, EC 2.7.8.33
   UDP-N-acetyl-alpha-D-glucosamine(2-) + Undecaprenyl phosphate => UMP + Undecaprenyl diphospho N-acetyl-glucosamine  (cytosol)
   Genes: 0000000.0.peg.729

13. UDP-N-acetylglucosamine-N-acetylmuramyl-(pentapeptide)pyrophosphoryl-undecaprenol N-acetylglucosamine transferase, EC 2.4.1.227
   UDP-N-acetyl-alpha-D-glucosamine(2-) + Undecaprenyl-diphospho-N-acetylmuramoyl-L-alanyl-D-glutamyl-meso-2,6-diaminopimeloyl-D-alanyl-D-alanine => H+ + Undecaprenyl-diphospho-N-acetylmuramoyl-(N-acetylglucosamine)-L-ala-D-glu-meso-2,6-diaminopimeloyl-D-ala-D-ala + UDP  (cytosol)
   Genes: 0000000.0.peg.1347

14. glucose-1-phosphate thymidylyltransferase, EC 2.7.7.24
   dTTP + D-Glucose 1-phosphate + H+ => dTDP-glucose(2-) + Diphosphate  (cytosol)
   Genes: 0000000.0.peg.1040

15. dTDPglucose 4,6-dehydratase, EC 4.2.1.46
   dTDP-glucose(2-) => dTDP-4-dehydro-6-deoxy-alpha-D-glucose(2-) + H2O  (cytosol)
   Genes: 0000000.0.peg.1042

16. dTDP-4-dehydrorhamnose 3,5-epimerase, EC 5.1.3.13
   dTDP-4-dehydro-6-deoxy-alpha-D-glucose(2-) => dTDP-4-dehydro-6-deoxy-L-mannose(2-)  (cytosol)
   Genes: 0000000.0.peg.1041

17. glutamine-fructose-6-phosphate transaminase, EC 2.6.1.16
   D-Fructose 6-phosphate + L-glutamine => D-Glucosamine 6-phosphate + L-glutamate(1-)  (cytosol)
   Genes: 548480.3.peg.258

18. phosphoglucosamine mutase, EC 5.4.2.10
   D-Glucosamine 1-phosphate <=> D-Glucosamine 6-phosphate  (cytosol)
   Genes: 548480.3.peg.271

19. glutamate racemase, EC 5.1.1.3
   D-Glutamate <=> L-glutamate(1-)  (cytosol)
   Genes: 548480.3.peg.921

20. myo-inositol 1-phosphatase, EC 3.1.3.25
   H2O + 1D-myo-inositol 1-phosphate(2-) => myo-inositol + phosphate  (cytosol)
   Genes: 0000000.0.peg.814

21. UDP-N-acetylenolpyruvoylglucosamine reductase, EC 1.1.1.158
   H+ + NADPH + UDP-N-acetyl-3-O-(1-carboxyvinyl)-D-glucosamine => NADP+ + UDP-N-acetylmuramate  (cytosol)
   Genes: 0000000.0.peg.564

22. UDP-N-acetylmuramoyl-L-alanine synthetase, EC 6.3.2.8
   L-alanine + ATP + UDP-N-acetylmuramate => ADP + H+ + phosphate + UDP-N-acetylmuramoyl-L-alanine  (cytosol)
   Genes: 0000000.0.peg.1348

23. UDP-N-acetylmuramoyl-L-alanyl-D-glutamate synthetase, EC 6.3.2.9
   ATP + D-Glutamate + UDP-N-acetylmuramoyl-L-alanine => ADP + H+ + phosphate + UDP-N-acetylmuramoyl-L-alanyl-D-glutamate  (cytosol)
   Genes: 0000000.0.peg.1345

24. UDP-N-acetylmuramoyl-L-alanyl-D-glutamyl-meso-2,6-diaminopimelate synthetase, EC 6.3.2.13
   meso-2,6-Diaminoheptanedioate + ATP + UDP-N-acetylmuramoyl-L-alanyl-D-glutamate => ADP + H+ + phosphate + UDP-N-acetylmuramoyl-L-alanyl-D-gamma-glutamyl-meso-2,6-diaminopimelate  (cytosol)
   Genes: 0000000.0.peg.1342

25. UDP-N-acetylmuramoyl-L-alanyl-D-glutamyl-meso-2,6-diaminopimeloyl-D-alanyl-D-alanine synthetase, EC 6.3.2.15
   D-Alanyl-D-alanine + ATP + UDP-N-acetylmuramoyl-L-alanyl-D-gamma-glutamyl-meso-2,6-diaminopimelate => ADP + H+ + phosphate + UDP-N-acetylmuramoyl-L-alanyl-D-glutamyl-meso-2,6-diaminopimeloyl-D-alanyl-D-alanine  (cytosol)
   Genes: 0000000.0.peg.1343

26. phospho-N-acetylmuramoyl-pentapeptide-transferase (meso-2,6-diaminopimelate), EC 2.7.8.13
   Undecaprenyl phosphate + UDP-N-acetylmuramoyl-L-alanyl-D-glutamyl-meso-2,6-diaminopimeloyl-D-alanyl-D-alanine => Undecaprenyl-diphospho-N-acetylmuramoyl-L-alanyl-D-glutamyl-meso-2,6-diaminopimeloyl-D-alanyl-D-alanine + UMP  (cytosol)
   Genes: 0000000.0.peg.1344

27. undecaprenyl-diphosphatase, EC 3.6.1.27
   H2O + Undecaprenyl diphosphate => H+ + phosphate + Undecaprenyl phosphate  (cytosol)
   Genes: 0000000.0.peg.1202

28. UDPgalactopyranose mutase, EC 5.4.99.9
   UDP-D-galactose(2-) => UDP-D-galacto-1,4-furanose  (cytosol)
   Genes: 0000000.0.peg.1056